A KEGG organism pathway
Organism: Sphingopyxis sp. PAMC25046 (Prokaryotes > Bacteria > Alphaproteobacteria > Sphingopyxis)
Projected from a reference pathway through KEGG orthologs, so not all of it need apply to this organism.
Only part of this genome's gene assignments is listed here.

Reactions
L-Tyrosine => L-Tyrosyl-tRNA(Tyr). ATP + L-Tyrosine + tRNA(Tyr) <=> AMP + Diphosphate + L-Tyrosyl-tRNA(Tyr) (R02918, EC 6.1.1.1). Catalysed by tyrosyl-tRNA synthetase: E5675_04805.
L-Alanine => L-Alanyl-tRNA. ATP + L-Alanine + tRNA(Ala) <=> AMP + Diphosphate + L-Alanyl-tRNA (R03038, EC 6.1.1.7). Catalysed by alanyl-tRNA synthetase: alaS (E5675_07215).
L-Arginine => L-Arginyl-tRNA(Arg). ATP + L-Arginine + tRNA(Arg) <=> AMP + Diphosphate + L-Arginyl-tRNA(Arg) (R03646, EC 6.1.1.19). Catalysed by arginyl-tRNA synthetase: E5675_11465.
L-Asparaginyl-tRNA(Asn) => L-Aspartyl-tRNA(Asn). L-Asparaginyl-tRNA(Asn) + L-Glutamate + Orthophosphate + ADP <=> L-Aspartyl-tRNA(Asn) + L-Glutamine + ATP + H2O (R04212, EC 6.3.5.6). Catalysed by aspartyl-tRNA(Asn)/glutamyl-tRNA(Gln) amidotransferase subunit A: gatA (E5675_08220); aspartyl-tRNA(Asn)/glutamyl-tRNA(Gln) amidotransferase subunit B: gatB (E5675_08230); aspartyl-tRNA(Asn)/glutamyl-tRNA(Gln) amidotransferase subunit C: gatC (E5675_08215).
L-Cysteine => L-Cysteinyl-tRNA(Cys). ATP + L-Cysteine + tRNA(Cys) <=> AMP + Diphosphate + L-Cysteinyl-tRNA(Cys) (R03650, EC 6.1.1.16). Catalysed by cysteinyl-tRNA synthetase: E5675_14785.
Glutaminyl-tRNA => L-Glutamyl-tRNA(Gln). Glutaminyl-tRNA + L-Glutamate + Orthophosphate + ADP <=> L-Glutamyl-tRNA(Gln) + L-Glutamine + ATP + H2O (R03905, EC 6.3.5.7). Catalysed by aspartyl-tRNA(Asn)/glutamyl-tRNA(Gln) amidotransferase subunit A: gatA; aspartyl-tRNA(Asn)/glutamyl-tRNA(Gln) amidotransferase subunit B: gatB; aspartyl-tRNA(Asn)/glutamyl-tRNA(Gln) amidotransferase subunit C: gatC.
Glycine => Glycyl-tRNA(Gly). ATP + Glycine + tRNA(Gly) <=> AMP + Diphosphate + Glycyl-tRNA(Gly) (R03654, EC 6.1.1.14). Catalysed by glycyl-tRNA synthetase alpha chain: E5675_09905; glycyl-tRNA synthetase beta chain: E5675_09910.
L-Histidine => L-Histidyl-tRNA(His). ATP + L-Histidine + tRNA(His) <=> AMP + Diphosphate + L-Histidyl-tRNA(His) (R03655, EC 6.1.1.21). Catalysed by histidyl-tRNA synthetase: E5675_18850.
L-Isoleucine => L-Isoleucyl-tRNA(Ile). ATP + L-Isoleucine + tRNA(Ile) <=> AMP + Diphosphate + L-Isoleucyl-tRNA(Ile) (R03656, EC 6.1.1.5). Catalysed by isoleucyl-tRNA synthetase: ileS (E5675_19580).
L-Leucine => L-Leucyl-tRNA. ATP + L-Leucine + tRNA(Leu) <=> AMP + Diphosphate + L-Leucyl-tRNA (R03657, EC 6.1.1.4). Catalysed by leucyl-tRNA synthetase: E5675_20600.
L-Lysine => L-Lysyl-tRNA. ATP + L-Lysine + tRNA(Lys) <=> AMP + Diphosphate + L-Lysyl-tRNA (R03658, EC 6.1.1.6). Catalysed by lysyl-tRNA synthetase, class I: E5675_07950.
L-Methionine => L-Methionyl-tRNA. ATP + L-Methionine + tRNA(Met) <=> AMP + Diphosphate + L-Methionyl-tRNA (R03659, EC 6.1.1.10). Catalysed by methionyl-tRNA synthetase: E5675_10685.
L-Methionyl-tRNA + 10-Formyltetrahydrofolate <=> Tetrahydrofolate + N-Formylmethionyl-tRNA (R03940, EC 2.1.2.9). Catalysed by methionyl-tRNA formyltransferase: E5675_13540.
L-Phenylalanine => L-Phenylalanyl-tRNA(Phe). ATP + L-Phenylalanine + tRNA(Phe) <=> AMP + Diphosphate + L-Phenylalanyl-tRNA(Phe) (R03660, EC 6.1.1.20). Catalysed by phenylalanyl-tRNA synthetase alpha chain: pheS (E5675_20620); phenylalanyl-tRNA synthetase beta chain: E5675_20625.
L-Proline => L-Prolyl-tRNA(Pro). ATP + L-Proline + tRNA(Pro) <=> AMP + Diphosphate + L-Prolyl-tRNA(Pro) (R03661, EC 6.1.1.15). Catalysed by prolyl-tRNA synthetase: E5675_10940.
L-Serine => L-Seryl-tRNA(Ser). ATP + L-Serine + tRNA(Ser) <=> AMP + Diphosphate + L-Seryl-tRNA(Ser) (R03662, EC 6.1.1.11). Catalysed by seryl-tRNA synthetase: serS (E5675_13635).
L-Threonine => L-Threonyl-tRNA(Thr). ATP + L-Threonine + tRNA(Thr) <=> AMP + Diphosphate + L-Threonyl-tRNA(Thr) (R03663, EC 6.1.1.3). Catalysed by threonyl-tRNA synthetase: thrS (E5675_13840).
L-Tryptophan => L-Tryptophanyl-tRNA(Trp). ATP + L-Tryptophan + tRNA(Trp) <=> AMP + Diphosphate + L-Tryptophanyl-tRNA(Trp) (R03664, EC 6.1.1.2). Catalysed by tryptophanyl-tRNA synthetase: trpS (E5675_02410).
L-Valine => L-Valyl-tRNA(Val). ATP + L-Valine + tRNA(Val) <=> AMP + Diphosphate + L-Valyl-tRNA(Val) (R03665, EC 6.1.1.9). Catalysed by valyl-tRNA synthetase: E5675_12715.
L-Aspartate => L-Aspartyl-tRNA(Asp). tRNA(Asp) + L-Aspartate + ATP <=> L-Aspartyl-tRNA(Asp) + Diphosphate + AMP (R05577, EC 6.1.1.12). Catalysed by aspartyl-tRNA synthetase: aspS (E5675_07060).
L-Glutamate => L-Glutamyl-tRNA(Glu). tRNA(Glu) + L-Glutamate + ATP <=> L-Glutamyl-tRNA(Glu) + Diphosphate + AMP (R05578, EC 6.1.1.17). Catalysed by glutamyl-tRNA synthetase: E5675_12555, E5675_19680.
L-Serine => L-Seryl-tRNA(Sec). ATP + L-Serine + tRNA(Sec) <=> AMP + Diphosphate + L-Seryl-tRNA(Sec) (R08218, EC 6.1.1.11). Catalysed by seryl-tRNA synthetase: serS.

The pathway described above: Aminoacyl-tRNA biosynthesis - Sphingopyxis sp. PAMC25046
KEGG pathway sphx00970
Class: Genetic Information Processing > Translation
